One subsystem of BIGb0393 (Mvgnu/glyclact), a genome-scale metabolic model of an organism or community that the file does not name: 5 reactions and 2 genes.
The model file names no subsystems; reactions are grouped by the subsystem or pathway that their identifiers have in BiGG, VMH, KEGG or MetaCyc, so a group may be only a fragment of its pathway.

1. Dihydropyrimidinase (5,6-dihydrouracil), EC 3.5.2.2
   5,6-dihydrouracil + H2O => N-Carbamoyl-beta-alanine + H+  (cytosol)

2. Dihydropyrimidinase (dihydrothymine), EC 3.5.2.2
   5,6-Dihydrothymine + H2O => 3-Ureidoisobutyrate + H+  (cytosol)

3. Beta-ureidopropionase (D-3-amino-isobutanoate forming)
   3-Ureidoisobutyrate + H2O + 2 H+ => D-3-Amino-isobutanoate + CO2 + Ammonium  (cytosol)
   Genes: MLEJPJDI_03124

4. Dihydrouracil dehydrogenase (NADP), EC 1.3.1.2
   5,6-dihydrouracil + NADP+ <=> H+ + NADPH + Uracil  (cytosol)
   Genes: MLEJPJDI_02308

5. Dihydrothymin dehydrogenase (NADP), EC 1.3.1.2
   5,6-Dihydrothymine + NADP+ <=> H+ + NADPH + Thymine  (cytosol)
   Genes: MLEJPJDI_02308

Genes: MLEJPJDI_03124, MLEJPJDI_02308

Subsystem: Pyrimidine catabolism